A KEGG organism pathway
Organism: Elizabethkingia sp. M8 (Prokaryotes > Bacteria > Bacteroidota > Elizabethkingia)
Derived from the reference map by orthology, which does not show that the pathway is active here.

Reaction sequence 1:
Step 1: L-Ornithine <=> L-Glutamate 5-semialdehyde. L-Ornithine + 2-Oxoglutarate <=> L-Glutamate 5-semialdehyde + L-Glutamate (R00667, EC 2.6.1.13). Catalysed by ornithine--oxo-acid transaminase: rocD (JCR23_08770).
Step 2: L-Glutamate 5-semialdehyde <=> (S)-1-Pyrroline-5-carboxylate. L-Glutamate 5-semialdehyde <=> (S)-1-Pyrroline-5-carboxylate + H2O (R03314). Non-enzymatic.
Step 3: (S)-1-Pyrroline-5-carboxylate <=> L-Proline. L-Proline + NAD+ <=> (S)-1-Pyrroline-5-carboxylate + NADH + H+ (R01248, EC 1.5.1.2). Catalysed by pyrroline-5-carboxylate reductase: proC (JCR23_02410). Alternatively: L-Proline + NADP+ <=> (S)-1-Pyrroline-5-carboxylate + NADPH + H+ (R01251, EC 1.5.1.2). Catalysed by pyrroline-5-carboxylate reductase: proC.
Step 4: L-Proline => (S)-1-Pyrroline-5-carboxylate. L-Proline + Quinone <=> (S)-1-Pyrroline-5-carboxylate + Hydroquinone (R01253, EC 1.5.5.2). Catalysed by proline dehydrogenase: JCR23_01175.

Reaction sequence 2 (genes listed for only part of it):
Step 1: L-Arginine => Agmatine. L-Arginine <=> Agmatine + CO2 (R00566, EC 4.1.1.19). Catalysed by arginine decarboxylase: JCR23_14825.
Step 2: Agmatine => Putrescine. Agmatine + H2O <=> Putrescine + Urea (R01157, EC 3.5.3.11). Catalysed by agmatinase: speB (JCR23_14855).
Step 3: New starting compound: S-Adenosyl-L-methionine => S-Adenosylmethioninamine. S-Adenosyl-L-methionine + H+ <=> S-Adenosylmethioninamine + CO2 (R00178, EC 4.1.1.50). Catalysed by S-adenosylmethionine decarboxylase: JCR23_12570.
Step 4: S-Adenosylmethioninamine + Putrescine => Spermidine. Reaction R01920. No gene is listed for this step.

Further reactions:
L-Glutamate 5-semialdehyde => L-Glutamate. L-Glutamate 5-semialdehyde + NADP+ + H2O <=> L-Glutamate + NADPH + H+ (R13148, EC 1.2.1.88). Catalysed by 1-pyrroline-5-carboxylate dehydrogenase: pruA (JCR23_04395).
L-Glutamate 5-semialdehyde => L-Glutamate. L-Glutamate 5-semialdehyde + NAD+ + H2O <=> L-Glutamate + NADH + H+ (R00245, EC 1.2.1.88). Catalysed by 1-pyrroline-5-carboxylate dehydrogenase: pruA.
(S)-1-Pyrroline-5-carboxylate => L-Glutamate. (S)-1-Pyrroline-5-carboxylate + NAD+ + 2 H2O <=> L-Glutamate + NADH + H+ (R00707, EC 1.2.1.88). Catalysed by 1-pyrroline-5-carboxylate dehydrogenase: pruA.
L-1-Pyrroline-3-hydroxy-5-carboxylate => Hydroxyproline. Hydroxyproline + NAD+ <=> L-1-Pyrroline-3-hydroxy-5-carboxylate + NADH + H+ (R03291, EC 1.5.1.2). Catalysed by pyrroline-5-carboxylate reductase: proC.
L-1-Pyrroline-3-hydroxy-5-carboxylate => Hydroxyproline. Hydroxyproline + NADP+ <=> L-1-Pyrroline-3-hydroxy-5-carboxylate + NADPH + H+ (R03293, EC 1.5.1.2). Catalysed by pyrroline-5-carboxylate reductase: proC.
L-4-Hydroxyglutamate semialdehyde => L-erythro-4-Hydroxyglutamate. L-erythro-4-Hydroxyglutamate + NADH + H+ <=> L-4-Hydroxyglutamate semialdehyde + NAD+ + H2O (R05051, EC 1.2.1.88). Catalysed by 1-pyrroline-5-carboxylate dehydrogenase: pruA.
L-erythro-4-Hydroxyglutamate => (4R)-4-Hydroxy-2-oxoglutarate. L-erythro-4-Hydroxyglutamate + 2-Oxoglutarate <=> (4R)-4-Hydroxy-2-oxoglutarate + L-Glutamate (R05052, EC 2.6.1.1). Catalysed by aspartate aminotransferase: JCR23_15115, JCR23_00410, JCR23_02230.
L-1-Pyrroline-3-hydroxy-5-carboxylate => L-erythro-4-Hydroxyglutamate. L-1-Pyrroline-3-hydroxy-5-carboxylate + NAD+ + 2 H2O <=> L-erythro-4-Hydroxyglutamate + NADH + H+ (R04444, EC 1.2.1.88). Catalysed by 1-pyrroline-5-carboxylate dehydrogenase: pruA.
L-1-Pyrroline-3-hydroxy-5-carboxylate => L-erythro-4-Hydroxyglutamate. L-1-Pyrroline-3-hydroxy-5-carboxylate + NADP+ + 2 H2O <=> L-erythro-4-Hydroxyglutamate + NADPH + H+ (R04445, EC 1.2.1.88). Catalysed by 1-pyrroline-5-carboxylate dehydrogenase: pruA.
Peptide => L-Proline. Peptide + H2O <=> L-Proline + Peptide (R00135, EC 3.4.11.5). Catalysed by proline iminopeptidase: JCR23_07690.

Name of this pathway: Arginine and proline metabolism - Elizabethkingia sp. M8
KEGG pathway eliz00330
Class: Metabolism > Amino acid metabolism

Modules complete in this genome:
Proline degradation, proline => glutamate (M00970)
Proline metabolism (M00972)
